One subsystem of Escherichia_27 (cgj-tang/MAMBO_MCMC_run), a genome-scale metabolic model of an organism or community that the file does not name: 3 reactions and 7 genes.
The model file names no subsystems; reactions are grouped by the subsystem or pathway that their identifiers have in BiGG, VMH, KEGG or MetaCyc, so a group may be only a fragment of its pathway.

1. Glycerol:NAD+ oxidoreductase, EC 1.1.1.6
   NAD + Glycerol <=> NADH + H+ + Glycerone  (cytosol_0)
   Genes: (kb|g.3210.peg.2804) or (kb|g.3210.peg.471)

2. Glycerol:NAD+ oxidoreductase, EC 1.1.1.-, 1.1.1.1, 1.1.1.21
   NAD + Glycerol <=> NADH + H+ + D-Glyceraldehyde  (cytosol_0)
   Genes: (kb|g.3210.peg.206) or (kb|g.3210.peg.3982) or (kb|g.3210.peg.731) or (kb|g.3210.peg.2976)

3. ATP:glycerol 3-phosphotransferase, EC 2.7.1.30
   ATP + Glycerol <=> ADP + Glycerol-3-phosphate  (cytosol_0)
   Genes: kb|g.3210.peg.3275

Genes: kb|g.3210.peg.2804, kb|g.3210.peg.471, kb|g.3210.peg.206, kb|g.3210.peg.3982, kb|g.3210.peg.731, kb|g.3210.peg.2976, kb|g.3210.peg.3275

Subsystem: Glycerolipid metabolism